One subsystem of 1208_or_mb1_mdr_rdr_dp_mb2_lib_bz_fix (JorgeAEP/JorgeEspejel_MasterThesis), a genome-scale metabolic model of an organism or community that the file does not name: 13 reactions and 11 genes.
The model file names no subsystems; reactions are grouped by the subsystem or pathway that their identifiers have in BiGG, VMH, KEGG or MetaCyc, so a group may be only a fragment of its pathway.

1. Aldehyde dehydrogenase  propanal  NAD
   H2O + NAD+ + Propanal → 2 H+ + NADH + Propionate (n-C3:0)  (cytosol)
   Genes: GJPKOK_00016
   MetaNetX MNXR95751

2. Aldehyde dehydrogenase  aminoacetaldehyde  NAD
   H2O + NAD+ + Aminoacetaldehyde C2H5NO → Glycine + 2 H+ + NADH  (cytosol)
   Genes: GJPKOK_00016
   MetaNetX MNXR95752

3. Aldehyde dehydrogenase  methylmalonate semialdehyde  NAD
   H2O + S Methylmalonate semialdehyde + NAD+ → 2 H+ + Methylmalonate + NADH  (cytosol)
   Genes: GJPKOK_00016
   MetaNetX MNXR95756

4. Aldehyde dehydrogenase  pentanal  NAD, EC 1.2.1.19, 1.2.1.24, 1.2.1.3
   H2O + NAD+ + Pentanal → 2 H+ + NADH + Pentanoate  (cytosol)
   Genes: GJPKOK_00016
   MetaNetX MNXR95757

5. Aldehyde dehydrogenase  hexanal  NAD, EC 1.2.1.3, 1.2.1.36, 1.2.1.48, 1.2.1.5
   H2O + Hexanal + NAD+ → 2 H+ + Hexanoate (n-C6:0) + NADH  (cytosol)
   Genes: GJPKOK_00016
   MetaNetX MNXR95758

6. Arabinose reductase, EC 1.1.1.2, 1.1.1.21
   L-Arabinose + H+ + NADPH ⇌ L Arabinitol + NADP+  (cytosol)
   Genes: GJPKOK_02020
   MetaNetX MNXR95911

7. Beta glucosidase  cellobiose, EC 3.2.1.21, 3.2.1.74
   Cellobiose + H2O → 2 D-Glucose  (extracellular space)
   Genes: GJPKOK_01277
   KEGG R00306, R06104; MetaNetX MNXR96241

8. 5 dehydro 4 deoxyglucarate dehydratase
   H+ + 5-Dehydro-4-deoxy-D-glucarate → 2 5 Dioxopentanoate + CO2 + H2O  (cytosol)
   Genes: GJPKOK_00845
   MetaNetX MNXR97069

9. FORAMD, EC 3.5.1.49
   Formamide + H2O → Formate + Ammonium  (cytosol)
   Genes: GJPKOK_03100
   Rhea 21948, 21949; KEGG R00524; MetaNetX MNXR99615

10. Gluconokinase, EC 2.7.1.12
   ATP + D Gluconate ⇌ 6-Phospho-D-gluconate + ADP + H+  (cytosol)
   Rhea 19433, 19434; KEGG R01737; MetaNetX MNXR100390

11. Inositol catabolic reactions  lumped
   2-Inosose + ATP → ADP + Dihydroxyacetone phosphate + 2 H+ + Malonate semialdehyde  (cytosol)
   Genes: GJPKOK_03024 and GJPKOK_03309 and GJPKOK_03323 and GJPKOK_03325
   MetaNetX MNXR100843

12. Alpha N arabinofuranosidase
   Alpha L Arabinan + 3 H2O → 3 L-Arabinose  (extracellular space)
   Genes: GJPKOK_03832
   MetaNetX MNXR100955

13. B phosphoglucomutase, EC 5.4.2.6
   Beta D glucose 6 phosphate ⇌ Beta D Glucose 1 phosphate  (cytosol)
   Genes: GJPKOK_02116
   Rhea 20113, 20114; KEGG R02728; MetaNetX MNXR102549

Subsystem: Carbohydrates and related molecules